One subsystem of Path2Models BMID000000140518, a genome-scale metabolic model of Escherichia coli O8 (strain IAI1): 1 reaction and 1 gene.
The model assigns no subsystems; reactions are grouped by the KEGG pathway of their KEGG reaction, so a group may be only a fragment of its pathway. Arrows are two-way because the pipeline did not curate directions.

1. R09105, EC 3.1.1.-
   H(+) + 4-hydroxybenzoate + hydroquinone <=> 4-Hydroxyphenyl-4-hydroxybenzoate + H2O  (intracellular)
   Genes: ECIAI1_0479

Subsystem: Bisphenol degradation